Phosphate metabolism|Glycerolipid and Glycerophospholipid Metabolism in Bacteria in an organism or community that the file does not name
Subsystem of AAA044D11Balanced (celawson87/reverseEcology), a genome-scale metabolic model of an organism or community that the file does not name. It holds 16 reactions and 3 genes.

- 1-anteisoheptadecanoyl-sn-glycerol 3-phosphate + fa12coa => 1,2-dianteisoheptadecanoyl-sn-glycerol 3-phosphate + CoA in the cytoplasm. anteisoheptadecanoyl-1-acylglycerol-3-phosphate O-acyltransferase (EC 2.3.1.51), encoded by kb|g.236171.CDS.800 or kb|g.236171.CDS.369 or kb|g.236171.CDS.350.
- 1-isohexadecanoyl-sn-glycerol 3-phosphate + fa6coa => CoA + 1,2-diisohexadecanoyl-sn-glycerol 3-phosphate in the cytoplasm. isohexadecanoyl-1-acylglycerol-3-phosphate O-acyltransferase (EC 2.3.1.51), encoded by kb|g.236171.CDS.800 or kb|g.236171.CDS.369 or kb|g.236171.CDS.350.
- 1-octadec-11-enoyl-sn-glycerol 3-phosphate + Octadecenoyl-ACP => ACP + 1,2-dioctadec-11-enoyl-sn-glycerol 3-phosphate in the cytoplasm. 1-octadec-7-enoyl-sn-glycerol 3-phosphate O-acyltransferase (n-C18:1) (EC 2.3.1.51), encoded by kb|g.236171.CDS.800 or kb|g.236171.CDS.369 or kb|g.236171.CDS.350.
- 1-tetradecanoyl-sn-glycerol 3-phosphate + Myristoyl-CoA => CoA + 1,2-ditetradecanoyl-sn-glycerol 3-phosphate in the cytoplasm. myristoyl-1-acylglycerol-3-phosphate O-acyltransferase (EC 2.3.1.51), encoded by kb|g.236171.CDS.800 or kb|g.236171.CDS.369 or kb|g.236171.CDS.350.
- Dodecanoyl-ACP + 1-dodecanoyl-sn-glycerol 3-phosphate => ACP + 1,2-didodecanoyl-sn-glycerol 3-phosphate in the cytoplasm. 1-tetradecanoyl-sn-glycerol 3-phosphate O-acyltransferase (n-C12:0) (EC 2.3.1.51), encoded by kb|g.236171.CDS.800 or kb|g.236171.CDS.369 or kb|g.236171.CDS.350.
- fa11coa + 1-isoheptadecanoyl-sn-glycerol 3-phosphate => CoA + 1,2-diisoheptadecanoyl-sn-glycerol 3-phosphate in the cytoplasm. isoheptadecanoyl-1-acylglycerol-3-phosphate O-acyltransferase (EC 2.3.1.51), encoded by kb|g.236171.CDS.800 or kb|g.236171.CDS.369 or kb|g.236171.CDS.350.
- Palmitoyl-CoA + 1-hexadecanoyl-sn-glycerol 3-phosphate => CoA + 1,2-dihexadecanoyl-sn-glycerol 3-phosphate in the cytoplasm. palmitoyl-1-acylglycerol-3-phosphate O-acyltransferase (EC 2.3.1.51), encoded by kb|g.236171.CDS.800 or kb|g.236171.CDS.369 or kb|g.236171.CDS.350.
- fa4coa + 1-anteisopentadecanoyl-sn-glycerol 3-phosphate => CoA + 1,2-dianteisopentadecanoyl-sn-glycerol 3-phosphate in the cytoplasm. anteisopentadecanoyl-1-acylglycerol-3-phosphate O-acyltransferase (EC 2.3.1.51), encoded by kb|g.236171.CDS.800 or kb|g.236171.CDS.369 or kb|g.236171.CDS.350.
- 1-hexadecanoyl-sn-glycerol 3-phosphate + Palmitoyl-ACP => ACP + 1,2-dihexadecanoyl-sn-glycerol 3-phosphate in the cytoplasm. 1-hexadecanoyl-sn-glycerol 3-phosphate O-acyltransferase (n-C16:0) (EC 2.3.1.51), encoded by kb|g.236171.CDS.800 or kb|g.236171.CDS.369 or kb|g.236171.CDS.350.
- fa3coa + 1-isopentadecanoyl-sn-glycerol 3-phosphate => CoA + 1,2-diisopentadecanoyl-sn-glycerol 3-phosphate in the cytoplasm. isopentadecanoyl-1-acylglycerol-3-phosphate O-acyltransferase (EC 2.3.1.51), encoded by kb|g.236171.CDS.800 or kb|g.236171.CDS.369 or kb|g.236171.CDS.350.
- Hexadecenoyl-ACP + 1-hexadec-9-enoyl-sn-glycerol 3-phosphate => ACP + 1,2-dihexadec-9-enoyl-sn-glycerol 3-phosphate in the cytoplasm. 1-hexadec-7-enoyl-sn-glycerol 3-phosphate O-acyltransferase (n-C16:1) (EC 2.3.1.51), encoded by kb|g.236171.CDS.800 or kb|g.236171.CDS.369 or kb|g.236171.CDS.350.
- Octadecanoyl-ACP + 1-octadecanoyl-sn-glycerol 3-phosphate => ACP + 1,2-dioctadecanoyl-sn-glycerol 3-phosphate in the cytoplasm. 1-octadecanoyl-sn-glycerol 3-phosphate O-acyltransferase (n-C18:0) (EC 2.3.1.51), encoded by kb|g.236171.CDS.800 or kb|g.236171.CDS.369 or kb|g.236171.CDS.350.
- Tetradecenoyl-ACP + 1-tetradec-7-enoyl-sn-glycerol 3-phosphate => ACP + 1,2-ditetradec-7-enoyl-sn-glycerol 3-phosphate in the cytoplasm. 1-tetradec-7-enoyl-sn-glycerol 3-phosphate O-acyltransferase (n-C14:1) (EC 2.3.1.51), encoded by kb|g.236171.CDS.800 or kb|g.236171.CDS.369 or kb|g.236171.CDS.350.
- fa1coa + 1-isotetradecanoyl-sn-glycerol 3-phosphate => CoA + 1,2-diisotetradecanoyl-sn-glycerol 3-phosphate in the cytoplasm. isotetradecanoyl-1-acylglycerol-3-phosphate O-acyltransferase (EC 2.3.1.51), encoded by kb|g.236171.CDS.800 or kb|g.236171.CDS.369 or kb|g.236171.CDS.350.
- 1-tetradecanoyl-sn-glycerol 3-phosphate + Myristoyl-ACP => ACP + 1,2-ditetradecanoyl-sn-glycerol 3-phosphate in the cytoplasm. 1-tetradecanoyl-sn-glycerol 3-phosphate O-acyltransferase (n-C14:0) (EC 2.3.1.51), encoded by kb|g.236171.CDS.800 or kb|g.236171.CDS.369 or kb|g.236171.CDS.350.
- strcoa + 1-octadecanoyl-sn-glycerol 3-phosphate => CoA + 1,2-dioctadecanoyl-sn-glycerol 3-phosphate in the cytoplasm. stearoyl-1-acylglycerol-3-phosphate O-acyltransferase (EC 2.3.1.51), encoded by kb|g.236171.CDS.800 or kb|g.236171.CDS.369 or kb|g.236171.CDS.350.

Genes: kb|g.236171.CDS.800, kb|g.236171.CDS.369, kb|g.236171.CDS.350